Benzoxazinoid biosynthesis in Chlamydia trachomatis L2b/Ams4
Subsystem of Path2Models BMID000000142837, a genome-scale metabolic model of Chlamydia trachomatis L2b/Ams4. It holds 1 reaction and 2 genes.
The model assigns no subsystems; reactions are grouped by the KEGG pathway of their KEGG reaction, so a group may be only a fragment of its pathway. Arrows are two-way because the pipeline did not curate directions.

1. (1S,2R)-1-C-(indol-3-yl)glycerol 3-phosphate D-glyceraldehyde-3-phosphate-lyase, EC 4.1.2.8, 4.2.1.20
   indole + D-glyceraldehyde 3-phosphate <-> (1S,2R)-1-C-(indol-3-yl)glycerol 3-phosphate(2-)  (intracellular)
   Genes: L2BAMS4_00172 or MetaCyc_GJU4_176_MONOMER